Pathway: Two-component system - Yersinia hibernica LC20
KEGG pathway yel02020
Organism: Yersinia hibernica LC20 (Prokaryotes > Bacteria > Enterobacteria > Yersinia)
The steps and any description are KEGG's general ones. This genome's genes are matched to them by orthology.
Only part of this genome's gene assignments is listed here.
Class: Environmental Information Processing > Signal transduction

Interactions and regulation (reference wiring, genes placed by orthology)
- Orthophosphate is linked to phoR (relation type not given).
- phoR activates phoB by phosphorylation.
- phoB induces expression of LC20_02778 [ALP].
- Nitrate/Nitrite is linked to LC20_02337 [narX] (relation type not given).
- Magnesium cation is linked to LC20_03314 [phoQ] (relation type not given).
- Polymyxin B is linked to LC20_03314 [phoQ] (relation type not given).
- Potassium cation is linked to LC20_00263 [envZ] (relation type not given).
- D-Glucose 6-phosphate is linked to LC20_00115 [uhpC]/LC20_02063 [uhpC] (relation type not given).
- LC20_00115 [uhpC]/LC20_02063 [uhpC] activates LC20_00114 [uhpB].
- L-Fucose is linked to LC20_02064 [fusK] (relation type not given).
- LC20_00885 [mzrA] activates LC20_00263 [envZ].
- D-Glucose is linked to LC20_01224 [rcsF] (relation type not given).
- LC20_01224 [rcsF] activates LC20_03635 [rcsD] by phosphorylation.
- csrA induces expression of LC20_04419 [barA].
- Fe3+ is linked to LC20_04752 [basS] (relation type not given).
- Potassium cation activates LC20_01655 [kdpD].
- Ubiquinone/Menaquinone/2-Demethylmenaquinone inhibits LC20_00676 [arcB].
- Nitrogen is linked to LC20_05244 [glnL] (relation type not given).
- The complex of LC20_02136 [cheA] + LC20_02140 [tap] activates LC20_07415 [cheB] by phosphorylation.
- LC20_07415 [cheB] inhibits LC20_02140 [tap] by demethylation.
- LC20_02141 [cheR] activates LC20_02140 [tap] by methylation.
- Citrate is linked to LC20_02067 [dpiB] (relation type not given).
- LC20_02067 [dpiB] activates dpiA by phosphorylation.
- dpiA induces expression of citC, citD, LC20_02071 [citE], citF, citX, citG and LC20_02075 [citT].
- Fumarate is linked to LC20_02306 [dcuS] (relation type not given).

Genes
- LC20_01950: NAD-dependent malic enzyme [K00027; EC 1.1.1.38]
- LC20_04819: fumarate reductase (quinol) flavoprotein subunit [K00244; EC 1.3.5.1]
- LC20_04820: succinate dehydrogenase/fumarate reductase iron-sulfur subunit [K00245; EC 1.3.5.1]
- LC20_04821: fumarate reductase subunit FrdC [K00246]
- LC20_04822: fumarate reductase subunit FrdD [K00247]
- LC20_01690: cytochrome bd-I oxidase subunit CydX [K00424; EC 7.1.1.7]
- LC20_01688: cytochrome bd-I ubiquinol oxidase subunit I [K00425; EC 7.1.1.7]
- LC20_02341: cytochrome ubiquinol oxidase subunit I [K00425; EC 7.1.1.7]
- cydB (LC20_01689): cytochrome d ubiquinol oxidase subunit II [K00426; EC 7.1.1.7]
- cydB (LC20_02340): cytochrome d ubiquinol oxidase subunit II [K00426; EC 7.1.1.7]
- LC20_02141: protein-glutamate O-methyltransferase CheR [K00575; EC 2.1.1.80]
- LC20_01191: bifunctional uridylyltransferase/uridylyl-removing protein GlnD [K00990; EC 2.7.7.59]
- LC20_04629: pectin esterase [K01051; EC 3.1.1.11]
- LC20_02778: alkaline phosphatase [K01077; EC 3.1.3.1]
- LC20_00859: glutaminase [K01425; EC 3.5.1.2]
- LC20_01025: glutaminase [K01425; EC 3.5.1.2]
- LC20_02311: glutaminase [K01425; EC 3.5.1.2]
- LC20_03056: class C beta-lactamase [K01467; EC 3.5.2.6]
- kdpB (LC20_01658): K(+)-transporting ATPase subunit B [K01547; EC 7.2.2.6]
- citF (LC20_02072): citrate lyase subunit alpha [K01643; EC 2.8.3.10]
- LC20_02071: citrate lyase subunit beta [K01644; EC 4.1.3.34]
- citD (LC20_02070): citrate lyase subunit gamma (acyl carrier protein) [K01646]
- LC20_05072: UDP-N-acetylglucosamine 2-epimerase (non-hydrolyzing) [K01791; EC 5.1.3.14]
- citC (LC20_02069): [citrate (pro-3S)-lyase] ligase [K01910; EC 6.2.1.22]
- glnA (LC20_05243): glutamate--ammonia ligase [K01915; EC 6.3.1.2]
- LC20_01332: phosphate ABC transporter substrate-binding protein [K02040]
- LC20_05295: phosphate ABC transporter substrate-binding protein PstS [K02040]
- LC20_00760: secretin [K02280]
- LC20_00763: pilus assembly protein CpaF [K02283; EC 7.4.2.8]
- fliA (LC20_02197): RNA polymerase sigma factor FliA [K02405]
- LC20_05071: UDP-N-acetyl-D-mannosamine dehydrogenase [K02472; EC 1.1.1.336]
- motA (LC20_02134): flagellar motor stator protein MotA [K02556]
- LC20_02136: chemotaxis protein CheA [K03407; EC 2.7.13.3]
- LC20_07415: chemotaxis response regulator protein-glutamate methylesterase [K03412; EC 3.1.1.61, 3.5.1.44]
- csrA (LC20_04281): carbon storage regulator [K03563]
- LC20_04420: serine endoprotease DegP [K04771; EC 3.4.21.107]
- LC20_02140: methyl-accepting chemotaxis protein [K05877]
- citX (LC20_02073): citrate lyase holo-[acyl-carrier protein] synthase [K05964; EC 2.7.7.61]
- citG (LC20_02074): triphosphoribosyl-dephospho-CoA synthase CitG [K05966; EC 2.4.2.52]
- LC20_01224: Rcs stress response system protein RcsF [K06080]
- LC20_00707: hydrogenase 2 large subunit [K06281; EC 1.12.99.6]
- LC20_00704: hydrogenase 2 small subunit [K06282; EC 1.12.99.6]
- LC20_03041: hypothetical protein [K07347]
- LC20_03795: fimbrial biogenesis outer membrane usher protein [K07347]
- LC20_04042: fimbrial assembly protein [K07347]
- LC20_07390: fimbrial biogenesis outer membrane usher protein [K07347]
- LC20_07775: fimbrial biogenesis outer membrane usher protein [K07347]
- LC20_07795: fimbrial biogenesis outer membrane usher protein [K07347]
- phoR (LC20_01331): two-component system sensor histidine kinase PhoR [K07636; EC 2.7.13.3]
- LC20_03314: two-component system sensor histidine kinase PhoQ [K07637; EC 2.7.13.3]
- LC20_00263: two-component system sensor histidine kinase EnvZ [K07638; EC 2.7.13.3]
- LC20_02803: two-component system sensor histidine kinase RstB [K07639; EC 2.7.13.3]
- LC20_05170: two-component system sensor histidine kinase CpxA [K07640; EC 2.7.13.3]
- LC20_00967: two-component system sensor histidine kinase CreC [K07641; EC 2.7.13.3]
- LC20_04056: two-component system sensor histidine kinase BaeA [K07642; EC 2.7.13.3]
- LC20_04752: two-component system sensor histidine kinase BasS [K07643; EC 2.7.13.3]
- LC20_01655: two-component system sensor histidine kinase KdbD [K07646; EC 2.7.13.3]
- LC20_00676: aerobic respiration two-component sensor histidine kinase ArcB [K07648; EC 2.7.13.3]
- phoB (LC20_01330): two-component system, OmpR family, phosphate regulon response regulator PhoB [K07657]
- LC20_02337: nitrate/nitrite two-component system sensor histidine kinase NarX [K07673; EC 2.7.13.3]
- LC20_00114: signal transduction histidine-protein kinase/phosphatase UhpB [K07675; EC 2.7.13.3]
- LC20_03635: phosphotransferase RcsD [K07676; EC 2.7.13.3]
- LC20_04419: two-component sensor histidine kinase BarA [K07678; EC 2.7.13.3]
- LC20_02096: histidine kinase [K07679; EC 2.7.13.3]
- LC20_02067: histidine kinase [K07700; EC 2.7.13.3]
- LC20_02306: two-component system sensor histidine kinase DcuS [K07701; EC 2.7.13.3]
- dpiA (LC20_02066): two-component system, CitB family, response regulator CitB [K07702]
- LC20_05244: nitrogen regulation protein NR(II) [K07708; EC 2.7.13.3]
- LC20_04132: sensor histidine kinase [K07711; EC 2.7.13.3]
- LC20_00115: MFS transporter [K07783]
- LC20_02063: MFS transporter family glucose-6-phosphate receptor UhpC [K07783]
- LC20_04052: multidrug transporter subunit MdtB [K07788]
- LC20_04053: multidrug transporter subunit MdtC [K07789]
- LC20_04264: anaerobic C4-dicarboxylate transporter [K07792]
- LC20_00752: TolC family protein [K07796]
- LC20_00753: efflux RND transporter periplasmic adaptor subunit [K07798]
- LC20_04051: multidrug transporter subunit MdtA [K07799]
- LC20_07910: UDP-4-amino-4-deoxy-L-arabinose aminotransferase [K07806; EC 2.6.1.87]
- LC20_00751: hypothetical protein [K07810]
- LC20_03853: MFS transporter [K08177]
- LC20_01364: sensor histidine kinase [K08475; EC 2.7.13.3]
- LC20_03631: porin OmpC [K09475]
- LC20_03450: porin OmpC [K09476]
- LC20_02075: anion permease [K09477]
- LC20_01620: glutamate/aspartate ABC transporter substrate-binding protein [K10001]
- LC20_01617: amino acid ABC transporter permease [K10002]
- LC20_01619: amino acid ABC transporter permease [K10003]
- artP (LC20_01616): amino acid ABC transporter ATP-binding protein [K10004; EC 7.4.2.1]
- LC20_00150: dicarboxylate/amino acid:cation symporter [K11103]
- pgtP (LC20_06995): phosphoglycerate transporter PgtP [K11382]
- LC20_02078: C4-dicarboxylate ABC transporter [K11688]
- LC20_02077: TRAP transporter small permease [K11689]
- LC20_02076: TRAP transporter large permease [K11690]
- LC20_00800: outer membrane channel protein TolC [K12340]
- LC20_02669: type I secretion system permease/ATPase [K12530]
- LC20_02672: type I secretion system permease/ATPase [K12531]
- LC20_02670: HlyD family type I secretion periplasmic adaptor subunit [K12532]
- LC20_03997: aminoglycoside/multidrug transporter subunit AcrD [K18324]
- LC20_08470: MFS transporter [K18326]
- LC20_04459: TonB-dependent siderophore receptor [K19611]
- LC20_02064: sensor histidine kinase [K20263; EC 2.7.13.3]
- LC20_00885: modulator protein [K25864]
